reduced_model_S11 (LewisLabUCSD/iCHO3K): STEROID METABOLISM
Organism: an organism or community that the file does not name
13 reactions and 17 genes.

- h2o + 3alpha,7alpha,12alpha-trihydroxy-5beta-cholest-24-enoyl coenzyme a -> (24r,25r)-3alpha,7alpha,12alpha,24-tetrahydroxy-5beta-cholestan-26-oyl coenzyme a in the mitochondrion. 3Alpha, 7Alpha, 12Alpha-Trihydroxy-5Beta-Cholest-24-Enoyl Coenzyme A Hydratase, encoded by Hsd17b4.
- nicotinamide adenine dinucleotide + (24r,25r)-3alpha,7alpha,12alpha,24-tetrahydroxy-5beta-cholestan-26-oyl coenzyme a <-> proton + nicotinamide adenine dinucleotide - reduced + 3a,7a,12a-trihydroxy-5b-24-oxocholestanoyl coenzyme a in the mitochondrion. 3-Hydroxyacyl Coenzyme A Dehydrogenase, encoded by Hsd17b10 or Hadha or Hadh.
- proton + nicotinamide adenine dinucleotide phosphate - reduced + estrone cytosol <-> nicotinamide adenine dinucleotide phosphate + estradiol c in the cytosol. testicular 17-beta-hydroxysteroid dehydrogenase (EC 1.1.1.51, 1.1.1.62), encoded by Hsd17b1 or Hsd17b8.
- proton + o2 + nicotinamide adenine dinucleotide phosphate - reduced + estradiol c <-> h2o + nicotinamide adenine dinucleotide phosphate + estriol c in the cytosol. GapFill-R03089, encoded by LOC100751269.
- proton + nicotinamide adenine dinucleotide - reduced + androst-4-ene-3,17-dione -> nicotinamide adenine dinucleotide + tststerone c in the endoplasmic reticulum. 17-beta-hydroxysteroid dehydrogenase (EC 1.1.1.51), encoded by Hsd17b2 or Hsd17b12.
- 2 o2 + nicotinamide adenine dinucleotide phosphate - reduced + tststerone c -> 2 h2o + nicotinamide adenine dinucleotide phosphate + formate + estradiol c in the endoplasmic reticulum. aromatase, encoded by LOC100769024.
- udp-d-glucuronate + estradiol c -> udp c9h11n2o12p2 + 17beta-estradiol 3-glucosiduronic acid in the endoplasmic reticulum. UDP-glucuronosyltransferase 1-10 precursor, microsomal (EC 2.4.1.17), encoded by LOC100755423 or LOC100762963.
- 2 o2 + nicotinamide adenine dinucleotide phosphate - reduced + androst-4-ene-3,17-dione -> 2 h2o + nicotinamide adenine dinucleotide phosphate + formate + estrone cytosol in the endoplasmic reticulum. aromatase, encoded by LOC100769024.
- proton [cytosol] + nicotinamide adenine dinucleotide phosphate - reduced [endoplasmic reticulum] + estrone cytosol [endoplasmic reticulum] -> nicotinamide adenine dinucleotide phosphate [endoplasmic reticulum] + estradiol c [endoplasmic reticulum]. 17Beta-Estradiol 17-Dehydrogenase, encoded by LOC100762147 or Hsd17b2 or Hsd17b1 or Hsd17b7 or Hsd17b12 or Hsd17b11 or Hsd17b8.
- proton + nicotinamide adenine dinucleotide - reduced + estrone cytosol -> nicotinamide adenine dinucleotide + estradiol c in the endoplasmic reticulum. 17-beta-hydroxysteroid dehydrogenase (EC 1.1.1.51, 1.1.1.62), encoded by Hsd17b2 or Hsd17b12 or Hsd17b3.
- proton + nicotinamide adenine dinucleotide phosphate - reduced + androst-4-ene-3,17-dione <-> nicotinamide adenine dinucleotide phosphate + tststerone c in the cytosol. RE2766 (EC 1.1.1.64), encoded by Hsd17b10 or Hsd17b3.
- h2o + dehydroepiandrosterone sulfate -> proton + sulfate + dehydroepiandrosterone in the cytosol. Steryl-sulfatase (EC 3.1.6.2), encoded by LOC113838854.
- 2 udp-d-glucuronate + bilirubin cytosol -> 2 udp c9h11n2o12p2 + bilirubin beta-diglucuronide in the endoplasmic reticulum. UDP-glucuronosyltransferase 1-10 precursor, microsomal (EC 2.4.1.95), encoded by LOC100755423.

Genes: LOC100751269, Hsd17b4, Hsd17b10, Hadha, Hadh, LOC100762147, Hsd17b2, Hsd17b1, Hsd17b7, Hsd17b12, Hsd17b11, Hsd17b8, Hsd17b3, LOC100769024, LOC113838854, LOC100755423, LOC100762963